Acarbose and validamycin biosynthesis - Agathobacter rectalis M104/1
KEGG pathway era00525
Organism: Agathobacter rectalis M104/1 (Prokaryotes > Bacteria > Clostridia > Agathobacter)
Derived from the reference map by orthology, which does not show that the pathway is active here.
Class: Metabolism > Biosynthesis of other secondary metabolites

[Reactions]
D-Glucose 1-phosphate => dTDP-glucose. dTTP + D-Glucose 1-phosphate <=> Diphosphate + dTDP-glucose (R02328, EC 2.7.7.24). Catalysed by glucose-1-phosphate thymidylyltransferase: ERE_08970.
dTDP-glucose => dTDP-4-oxo-6-deoxy-D-glucose. dTDP-glucose <=> dTDP-4-oxo-6-deoxy-D-glucose + H2O (R06513, EC 4.2.1.46). Catalysed by dTDP-glucose 4,6-dehydratase: ERE_08960.

[Compounds on the reference map, across all species]
D-Glucose 1-phosphate; dTDP-glucose; dTDP-4-amino-4,6-dideoxy-D-glucose; Acarbose; dTDP-4-oxo-6-deoxy-D-glucose; Validamycin A; 2-epi-5-epi-Valiolone; 2-epi-5-epi-Valiolone 7-phosphate; 5-epi-Valiolone 7-phosphate; 5-epi-Valiolone; 2-Keto-5-epi-valiolone; Valienone; Valienone 7-phosphate; Salbostatin; Cetoniacytone A; Validoxylamine A; alpha-D-Sedoheptulopyranose 7-phosphate; Acarbose 7IV-phosphate; 5-epi-Valiolol 7-phosphate; 1-epi-Valienol 7-phosphate; 1,7-Diphospho-1-epi-valienol; NDP-1-epi-valienol 7-phosphate; dTDP-acarviose-7-phosphate; 1-epi-Valienol 1-phosphate; NDP-1-epi-valienol; Salbostatin 6'-phosphate; Validamine 7-phosphate; Validone 7-phosphate; Validoxylamine A 7'-phosphate; 2-Amino-5-epi-valiolone; 2-Aminovalienone; Cetoniacytone B; Validamycin B; Valienol 1-phosphate; GDP-valienol; Valienol 7-phosphate

[Related pathways]
Pentose phosphate pathway; Amino sugar and nucleotide sugar metabolism
